A KEGG organism pathway
Organism: Colwellia sp. MT41 (Prokaryotes > Bacteria > other Gammaproteobacteria > Colwellia)
The steps and any description are KEGG's general ones. This genome's genes are matched to them by orthology.

Reaction sequence 1:
1) 5-Phospho-alpha-D-ribose 1-diphosphate <=> 1-(5-Phospho-D-ribosyl)-ATP. 1-(5-Phospho-D-ribosyl)-ATP + Diphosphate <=> ATP + 5-Phospho-alpha-D-ribose 1-diphosphate (R01071, EC 2.4.2.17). Catalysed by ATP phosphoribosyltransferase: hisG (CMT41_13535).
2) 1-(5-Phospho-D-ribosyl)-ATP => Phosphoribosyl-AMP. 1-(5-Phospho-D-ribosyl)-ATP + H2O <=> Phosphoribosyl-AMP + Diphosphate (R04035, EC 3.6.1.31). Catalysed by phosphoribosyl-AMP cyclohydrolase / phosphoribosyl-ATP pyrophosphohydrolase: CMT41_13570.
3) Phosphoribosyl-AMP => 5-(5-Phospho-D-ribosylaminoformimino)-1-(5-phosphoribosyl)-imidazole-4-carboxamide. Phosphoribosyl-AMP + H2O <=> 5-(5-Phospho-D-ribosylaminoformimino)-1-(5-phosphoribosyl)-imidazole-4-carboxamide (R04037, EC 3.5.4.19). Catalysed by phosphoribosyl-AMP cyclohydrolase / phosphoribosyl-ATP pyrophosphohydrolase: CMT41_13570.
4) 5-(5-Phospho-D-ribosylaminoformimino)-1-(5-phosphoribosyl)-imidazole-4-carboxamide <=> N-(5'-Phospho-D-1'-ribulosylformimino)-5-amino-1-(5''-phospho-D-ribosyl)-4-imidazolecarboxamide (R04640, EC 5.3.1.16). Catalysed by phosphoribosylformimino-5-aminoimidazole carboxamide ribotide isomerase: CMT41_13560.
5) N-(5'-Phospho-D-1'-ribulosylformimino)-5-amino-1-(5''-phospho-D-ribosyl)-4-imidazolecarboxamide => D-erythro-1-(Imidazol-4-yl)glycerol 3-phosphate. N-(5'-Phospho-D-1'-ribulosylformimino)-5-amino-1-(5''-phospho-D-ribosyl)-4-imidazolecarboxamide + L-Glutamine <=> D-erythro-1-(Imidazol-4-yl)glycerol 3-phosphate + 1-(5'-Phosphoribosyl)-5-amino-4-imidazolecarboxamide + L-Glutamate (R04558, EC 4.3.2.10). Catalysed by imidazole glycerol-phosphate synthase subunit HisF: CMT41_13565; imidazole glycerol-phosphate synthase subunit HisH: CMT41_13555.
6) D-erythro-1-(Imidazol-4-yl)glycerol 3-phosphate => 3-(Imidazol-4-yl)-2-oxopropyl phosphate. D-erythro-1-(Imidazol-4-yl)glycerol 3-phosphate <=> 3-(Imidazol-4-yl)-2-oxopropyl phosphate + H2O (R03457, EC 4.2.1.19). Catalysed by imidazoleglycerol-phosphate dehydratase / histidinol-phosphatase: CMT41_13550.
7) 3-(Imidazol-4-yl)-2-oxopropyl phosphate <=> L-Histidinol phosphate. L-Histidinol phosphate + 2-Oxoglutarate <=> 3-(Imidazol-4-yl)-2-oxopropyl phosphate + L-Glutamate (R03243, EC 2.6.1.9). Catalysed by histidinol-phosphate aminotransferase: CMT41_13545.
8) L-Histidinol phosphate => L-Histidinol. L-Histidinol phosphate + H2O <=> L-Histidinol + Orthophosphate (R03013, EC 3.1.3.15). Catalysed by imidazoleglycerol-phosphate dehydratase / histidinol-phosphatase: CMT41_13550.
9) L-Histidinol => L-Histidinal. L-Histidinol + NAD+ <=> L-Histidinal + NADH + H+ (R03012, EC 1.1.1.23). Catalysed by histidinol dehydrogenase: hisD (CMT41_13540).
10) L-Histidinal => L-Histidine. L-Histidinal + H2O + NAD+ <=> L-Histidine + NADH + H+ (R01163, EC 1.1.1.23). Catalysed by histidinol dehydrogenase: hisD.

Reaction sequence 2:
1) L-Histidine => Urocanate. L-Histidine <=> Urocanate + Ammonia (R01168, EC 4.3.1.3). Catalysed by histidine ammonia-lyase: CMT41_03320.
2) Urocanate => 4-Imidazolone-5-propanoate. 4-Imidazolone-5-propanoate <=> Urocanate + H2O (R02914, EC 4.2.1.49). Catalysed by urocanate hydratase: CMT41_03325.
3) 4-Imidazolone-5-propanoate => N-Formimino-L-glutamate. 4-Imidazolone-5-propanoate + H2O <=> N-Formimino-L-glutamate (R02288, EC 3.5.2.7). Catalysed by imidazolonepropionase: CMT41_03335.
4) N-Formimino-L-glutamate => N-Formyl-L-glutamate. N-Formimino-L-glutamate + H2O <=> N-Formyl-L-glutamate + Ammonia (R02286, EC 3.5.3.13). Catalysed by formimidoylglutamate deiminase: CMT41_15005.
5) N-Formyl-L-glutamate => L-Glutamate. N-Formyl-L-glutamate + H2O <=> Formate + L-Glutamate (R00525, EC 3.5.1.68). Catalysed by N-formylglutamate deformylase: CMT41_15010.

Further reactions:
L-Glutamate + L-Cysteine => gamma-L-Glutamyl-L-cysteine. ATP + L-Glutamate + L-Cysteine <=> ADP + Orthophosphate + gamma-L-Glutamyl-L-cysteine (R00894, EC 6.3.2.2). Catalysed by glutamate---cysteine ligase: CMT41_13905.

Name of this pathway: Histidine metabolism - Colwellia sp. MT41
KEGG pathway com00340
Class: Metabolism > Amino acid metabolism

Modules complete in this genome:
Histidine biosynthesis, PRPP => histidine (M00026)
Histidine degradation, histidine => N-formiminoglutamate => glutamate (M00045)
